Cardiolipin Biosynthesis CL(15:0/16:0/20:1(11Z)/20:4(8Z,11Z,14Z,17Z)) (SMP0097847, PW098870)

Organism: Drosophila melanogaster
Category: Metabolite Pathway / Metabolic

Summary
Cardiolipin (CL) is an important component of the inner mitochondrial membrane where it constitutes about 20% of the total lipid composition. It is essential for the optimal function of numerous enzymes that are involved in mitochondrial energy metabolism (Wikipedia). Cardiolipin biosynthesis occurs mainly in the mitochondria, but there also exists an alternative synthesis route for CDP-diacylglycerol that takes place in the endoplasmic reticulum. This second route may supplement this pathway. All membrane-localized enzymes are coloured dark green in the image. First, dihydroxyacetone phosphate (or glycerone phosphate) from glycolysis is used by the cytosolic enzyme glycerol-3-phosphate dehydrogenase [NAD(+)] to synthesize sn-glycerol 3-phosphate. Second, the mitochondrial outer membrane enzyme glycerol-3-phosphate acyltransferase esterifies an acyl-group to the sn-1 position of sn-glycerol 3-phosphate to form 1-acyl-sn-glycerol 3-phosphate (lysophosphatidic acid or LPA). Third, the enzyme 1-acyl-sn-glycerol-3-phosphate acyltransferase converts LPA into phosphatidic acid (PA or 1,2-diacyl-sn-glycerol 3-phosphate) by esterifying an acyl-group to the sn-2 position of the glycerol backbone. PA is then transferred to the inner mitochondrial membrane to continue cardiolipin synthesis. Fourth, magnesium-dependent phosphatidate cytidylyltransferase catalyzes the conversion of PA into CDP-diacylglycerol. Fifth, CDP-diacylglycerol--glycerol-3-phosphate 3-phosphatidyltransferase synthesizes phosphatidylglycerophosphate (PGP). Sixth, phosphatidylglycerophosphatase and protein-tyrosine phosphatase dephosphorylates PGP to form phosphatidylglycerol (PG). Last, cardiolipin synthase catalyzes the synthesis of cardiolipin by transferring a phosphatidyl group from a second CDP-diacylglycerol to PG. It requires a divalent metal cation cofactor.

Steps
1. NADH + Dihydroxyacetone phosphate + Hydrogen Ion => NAD + Glycerol 3-phosphate; catalyst: Glycerol-3-phosphate dehydrogenase [NAD(+)], cytoplasmic (Gpdh)
2. Pentadecanoyl-CoA + Glycerol 3-phosphate => Coenzyme A + LPA(15:0/0:0); catalyst: BcDNA.GH07066 (mino)
3. Palmityl-CoA + LPA(15:0/0:0) => Coenzyme A + PA(15:0/16:0); catalyst: 1-acyl-sn-glycerol-3-phosphate acyltransferase (Agpat1)
4. Transport: PA(15:0/16:0) [Mitochondrial Outer Membrane] => PA(15:0/16:0) [Mitochondrial Inner Membrane]
5. Cytidine triphosphate + PA(15:0/16:0) => CDP-DG(15:0/16:0) + Pyrophosphate; catalyst: Phosphatidate cytidylyltransferase (CdsA-RA); EC 2.7.7.41
6. CDP-DG(15:0/16:0) + Glycerol 3-phosphate => Cytidine monophosphate + PGP(15:0/16:0); catalyst: CDP-diacylglycerol--glycerol-3-phosphate 3-phosphatidyltransferase (PL D); EC 2.7.8.5
7. PGP(15:0/16:0) + Water => PG(15:0/16:0) + Phosphate; catalyst: Phosphatidylglycerophosphatase and protein-tyrosine phosphatase 1 (PTPMT1)
8. CDP-DG(20:1(11Z)/20:4(8Z,11Z,14Z,17Z)) + PG(15:0/16:0) => Cytidine monophosphate + CL(15:0/16:0/20:1(11Z)/20:4(8Z,11Z,14Z,17Z)); catalyst: Probable cardiolipin synthase (CMP-forming) (CLS)

Linked pathways
Glycolysis via Dihydroxyacetone phosphate

Proteins
Phosphatidate cytidylyltransferase (CdsA-RA, B6IDT4); BcDNA.GH07066 (mino, Q9Y137); 1-acyl-sn-glycerol-3-phosphate acyltransferase (Agpat1, Q9VYJ4); Glycerol-3-phosphate dehydrogenase [NAD(+)], cytoplasmic (Gpdh, Q9VML0); CDP-diacylglycerol--glycerol-3-phosphate 3-phosphatidyltransferase (PL D, Q9VE36); Phosphatidylglycerophosphatase and protein-tyrosine phosphatase 1 (PTPMT1, Q9VCI6); Probable cardiolipin synthase (CMP-forming) (CLS, Q9VBN4)

Metabolites
CDP-DG(15:0/16:0); CDP-DG(20:1(11Z)/20:4(8Z,11Z,14Z,17Z)); CL(15:0/16:0/20:1(11Z)/20:4(8Z,11Z,14Z,17Z)); Coenzyme A; Cytidine monophosphate; Cytidine triphosphate; Dihydroxyacetone phosphate; Glycerol 3-phosphate; Hydrogen Ion; LPA(15:0/0:0); NAD; NADH; PA(15:0/16:0); PG(15:0/16:0); PGP(15:0/16:0); Palmityl-CoA; Pentadecanoyl-CoA; Phosphate; Pyrophosphate; Water

References
PMID 21676256, PMID 22409430, PMID 21985965, PMID 10731132, PMID 12537568, PMID 12537572